One subsystem of Path2Models BMID000000142251, a genome-scale metabolic model of Bifidobacterium bifidum BGN4: 4 reactions and 3 genes.
The model assigns no subsystems; reactions are grouped by the KEGG pathway of their KEGG reaction, so a group may be only a fragment of its pathway. Arrows are two-way because the pipeline did not curate directions.

1. D-fructose-1,6-bisphosphate D-glyceraldehyde-3-phosphate-lyase (glycerone-phosphate-forming), EC 4.1.2.13
   D-fructofuranose 1,6-bisphosphate(4-) ⇌ D-glyceraldehyde 3-phosphate + glycerone phosphate  (intracellular)
   Genes: BBB_0133

2. D-glyceraldehyde-3-phosphate aldose-ketose-isomerase, EC 5.3.1.1
   glycerone phosphate ⇌ D-glyceraldehyde 3-phosphate  (intracellular)
   Genes: BBB_0962

3. D-Fructose 1-phosphate D-glyceraldehyde-3-phosphate-lyase, EC 4.1.2.13
   D-glyceraldehyde + glycerone phosphate ⇌ D-fructofuranose 1-phosphate(2-)  (intracellular)
   Genes: BBB_0133

4. ATP:D-fructose 6-phosphotransferase, EC 2.7.1.1, 2.7.1.4
   H(+) + ADP + beta-D-fructofuranose 6-phosphate(2-) ⇌ beta-D-fructofuranose + ATP  (intracellular)
   Genes: BBB_0541

Subsystem: Fructose and mannose metabolism